Heme synthesis in Streptococcus agalactiae GB00893
Subsystem of AGORA2 Streptococcus agalactiae GB00893, a genome-scale metabolic model of Streptococcus agalactiae GB00893, version 2.01. It holds 7 reactions and 1 gene.

1. Ferrochelatase, Cytosol (FCLTc)
   Fe2+ + Protoporphyrin -> 2 proton + Protoheme  (cytosol)
   MetaNetX MNXR70157

2. glutamate-1-semialdehyde aminotransferase (G1SAT), EC 5.4.3.8
   L-Glutamate 1-semialdehyde <-> 5-Amino-4-oxopentanoate  (cytosol)
   MetaNetX MNXR2422

3. Porphobilinogen Synthase (PPBNGS), EC 4.2.1.24
   2 5-Amino-4-oxopentanoate -> 2 Water + proton + Porphobilinogen  (cytosol)
   Rhea 24067; KEGG R00036; MetaNetX MNXR103095

4. Hydroxymethylbilane Synthase (HMBS), EC 2.5.1.61, 4.3.1.8
   Water + 4 Porphobilinogen -> Hydroxymethylbilane + 4 Ammonium  (cytosol)
   Rhea 13188; KEGG R00084; MetaNetX MNXR100658

5. Uroporphyrinogen-Iii Synthase (UPP3S), EC 4.2.1.75
   Hydroxymethylbilane -> Water + Uroporphyrinogen III  (cytosol)
   KEGG R03165; MetaNetX MNXR105139

6. Uroporphyrinogen Decarboxylase (Uroporphyrinogen Iii) (UPPDC1), EC 4.1.1.37
   4 proton + Uroporphyrinogen III -> 4 Carbon dioxide + Coproporphyrinogen III  (cytosol)
   KEGG R03197; MetaNetX MNXR105140

7. Coproporphyrinogen Oxidase (O2 Required) (CPPPGO), EC 1.3.3.3
   Coproporphyrinogen III + 2 proton + O2 -> 2 Carbon dioxide + 2 Water + Protoporphyrinogen IX  (cytosol)
   Genes: SAG0348_RS116805
   Rhea 18260; KEGG R03220; MetaNetX MNXR96880